One subsystem of Serratia_liquefaciens_S45_bc45_testmultiplegenomes (TheMEMOLab/SalmonMicrobialGenomeAtlas_SMGA), a genome-scale metabolic model of Serratia liquefaciens: 30 reactions and 44 genes.

1. 5-dehydro-D-gluconate reductase, EC 1.1.1, 1.1.1.69
   5-Dehydro-D-gluconate + H+ + NADPH ⇌ D-gluconate + NADP+  (cytosol)
   Genes: Serratia_liquefaciens_S45_bc45__testmultiplegenomes.RAST.CDS.3578

2. gluconate 2-dehydrogenase (acceptor)
   FAD + D-gluconate → 2-Dehydro-D-gluconate + FADH2  (cytosol)
   Genes: (Serratia_liquefaciens_S45_bc45__testmultiplegenomes.RAST.CDS.4971 or Serratia_liquefaciens_S45_bc45__testmultiplegenomes.RAST.CDS.5087) or (Serratia_liquefaciens_S45_bc45__testmultiplegenomes.RAST.CDS.5088 or Serratia_liquefaciens_S45_bc45__testmultiplegenomes.RAST.CDS.4970) or (Serratia_liquefaciens_S45_bc45__testmultiplegenomes.RAST.CDS.4972 or Serratia_liquefaciens_S45_bc45__testmultiplegenomes.RAST.CDS.5086)

3. D-Glucono-1,5-lactone lactonohydrolase
   Gluconolactone + H2O ⇌ D-gluconate + H+  (cytosol)
   Genes: Serratia_liquefaciens_S45_bc45__testmultiplegenomes.RAST.CDS.2864

4. gluconokinase, EC 2.7.1.12
   ATP + D-gluconate → 6-Phospho-D-gluconate + ADP + H+  (cytosol)
   Genes: Serratia_liquefaciens_S45_bc45__testmultiplegenomes.RAST.CDS.2359 or Serratia_liquefaciens_S45_bc45__testmultiplegenomes.RAST.CDS.2192

5. 6-phosphogluconate dehydratase, EC 4.2.1.12
   6-Phospho-D-gluconate → 2-Dehydro-3-deoxy-D-gluconate 6-phosphate + H2O  (cytosol)
   Genes: Serratia_liquefaciens_S45_bc45__testmultiplegenomes.RAST.CDS.2357

6. 2-dehydro-3-deoxy-D-gluconate-6-phosphate
   2-Dehydro-3-deoxy-D-gluconate 6-phosphate ⇌ Glyceraldehyde 3-phosphate + Pyruvate  (cytosol)
   Genes: Serratia_liquefaciens_S45_bc45__testmultiplegenomes.RAST.CDS.4241 or Serratia_liquefaciens_S45_bc45__testmultiplegenomes.RAST.CDS.2356

7. 2-Deoxy-D-ribose-5-phosphate acetaldehyde-lyase
   2-deoxy-D-ribose 5-phosphate(2-) ⇌ Acetaldehyde + Glyceraldehyde 3-phosphate  (cytosol)
   Genes: Serratia_liquefaciens_S45_bc45__testmultiplegenomes.RAST.CDS.1268 or Serratia_liquefaciens_S45_bc45__testmultiplegenomes.RAST.CDS.144

8. Transaldolase, EC 2.2.1.2
   Glyceraldehyde 3-phosphate + Sedoheptulose 7-phosphate ⇌ D-Erythrose 4-phosphate + D-Fructose 6-phosphate  (cytosol)
   Genes: Serratia_liquefaciens_S45_bc45__testmultiplegenomes.RAST.CDS.1226 or Serratia_liquefaciens_S45_bc45__testmultiplegenomes.RAST.CDS.3358

9. Sedoheptulose 1,7-bisphosphate D-glyceraldehyde-3-phosphate-lyase, EC 4.1.2, 4.1.2.13
   Sedoheptulose 1,7-bisphosphate ⇌ Dihydroxyacetone phosphate + D-Erythrose 4-phosphate  (cytosol)
   Genes: Serratia_liquefaciens_S45_bc45__testmultiplegenomes.RAST.CDS.2852 or Serratia_liquefaciens_S45_bc45__testmultiplegenomes.RAST.CDS.3257

10. Transketolase, EC 2.2.1.1
   D-Erythrose 4-phosphate + D-xylulose 5-phosphate(2-) ⇌ D-Fructose 6-phosphate + Glyceraldehyde 3-phosphate  (cytosol)
   Genes: Serratia_liquefaciens_S45_bc45__testmultiplegenomes.RAST.CDS.3357 or Serratia_liquefaciens_S45_bc45__testmultiplegenomes.RAST.CDS.2836

11. Transketolase, EC 2.2.1.1
   alpha-D-Ribose 5-phosphate + D-xylulose 5-phosphate(2-) ⇌ Glyceraldehyde 3-phosphate + Sedoheptulose 7-phosphate  (cytosol)
   Genes: Serratia_liquefaciens_S45_bc45__testmultiplegenomes.RAST.CDS.3357 or Serratia_liquefaciens_S45_bc45__testmultiplegenomes.RAST.CDS.2836

12. ATPSedoheptulose 7-phosphate 1-phosphotransferase, EC 2.7.1, 2.7.1.11
   ATP + Sedoheptulose 7-phosphate → ADP + H+ + Sedoheptulose 1,7-bisphosphate  (cytosol)
   Genes: Serratia_liquefaciens_S45_bc45__testmultiplegenomes.RAST.CDS.2047 or Serratia_liquefaciens_S45_bc45__testmultiplegenomes.RAST.CDS.4824

13. Phosphogluconate Dehydrogenase, EC 1.1.1.351, 1.1.1.44
   6-Phospho-D-gluconate + NADP+ → CO2 + NADPH + D-ribulose 5-phosphate(2-)  (cytosol)
   Genes: Serratia_liquefaciens_S45_bc45__testmultiplegenomes.RAST.CDS.169 or Serratia_liquefaciens_S45_bc45__testmultiplegenomes.RAST.CDS.169

14. Ribulose 5-Phosphate 3-Epimerase, EC 5.1.3.1
   D-ribulose 5-phosphate(2-) ⇌ D-xylulose 5-phosphate(2-)  (cytosol)
   Genes: Serratia_liquefaciens_S45_bc45__testmultiplegenomes.RAST.CDS.2254

15. Ribose-5-Phosphate Isomerase, EC 5.3.1.6
   alpha-D-Ribose 5-phosphate ⇌ D-ribulose 5-phosphate(2-)  (cytosol)
   Genes: Serratia_liquefaciens_S45_bc45__testmultiplegenomes.RAST.CDS.2873

16. phosphogluconate dehydrogenase, NAD-dependent
   6-Phospho-D-gluconate + NAD+ → CO2 + NADH + D-ribulose 5-phosphate(2-)  (cytosol)
   Genes: Serratia_liquefaciens_S45_bc45__testmultiplegenomes.RAST.CDS.169

17. Deoxyribokinase, EC 2.7.1.15
   ATP + 2-deoxy-D-ribose → 2-deoxy-D-ribose 5-phosphate(2-) + ADP + H+  (cytosol)
   Genes: Serratia_liquefaciens_S45_bc45__testmultiplegenomes.RAST.CDS.2677 or Serratia_liquefaciens_S45_bc45__testmultiplegenomes.RAST.CDS.1948

18. 2-Deoxy-D-Ribose 1-Phosphate 1, 5-Phosphomutase Ec:5.4.2.7
   2-Deoxy-D-ribose 1-phosphate ⇌ 2-deoxy-D-ribose 5-phosphate(2-)  (cytosol)
   Genes: Serratia_liquefaciens_S45_bc45__testmultiplegenomes.RAST.CDS.1266

19. Glucose 6-Phosphate Dehydrogenase, EC 1.1.1.363, 1.1.1.49
   D-Glucose 6-phosphate + NADP+ ⇌ 6-phospho-D-glucono-1,5-lactone + H+ + NADPH  (cytosol)
   Genes: Serratia_liquefaciens_S45_bc45__testmultiplegenomes.RAST.CDS.4240

20. 6-Phosphogluconolactonase, EC 3.1.1.31
   6-phospho-D-glucono-1,5-lactone + H2O → 6-Phospho-D-gluconate + H+  (cytosol)
   Genes: Serratia_liquefaciens_S45_bc45__testmultiplegenomes.RAST.CDS.530

21. Glucose dehydrogenase (ubiquinone-8 as acceptor)
   D-glucose [extracellular space] + H2O [extracellular space] + Ubiquinone-8 [cytosol] → D-gluconate [extracellular space] + H+ [extracellular space] + Ubiquinol-8 [cytosol]
   Genes: Serratia_liquefaciens_S45_bc45__testmultiplegenomes.RAST.CDS.155 or (Serratia_liquefaciens_S45_bc45__testmultiplegenomes.RAST.CDS.694 or Serratia_liquefaciens_S45_bc45__testmultiplegenomes.RAST.CDS.693 or Serratia_liquefaciens_S45_bc45__testmultiplegenomes.RAST.CDS.3903 or Serratia_liquefaciens_S45_bc45__testmultiplegenomes.RAST.CDS.3904)

22. L-idonate 5-dehydrogenase, EC 1.1.1.264, 1.1.1.366
   5-Dehydro-D-gluconate + H+ + NADH ⇌ L-Idonate + NAD+  (cytosol)
   Genes: Serratia_liquefaciens_S45_bc45__testmultiplegenomes.RAST.CDS.3579

23. L-indonate 5-dehydrogenase (NADP), EC 1.1.1.264
   5-Dehydro-D-gluconate + H+ + NADPH → L-Idonate + NADP+  (cytosol)
   Genes: Serratia_liquefaciens_S45_bc45__testmultiplegenomes.RAST.CDS.3579

24. Phosphopentomutase, EC 5.4.2, 5.4.2.2, 5.4.2.7
   alpha-D-Ribose 1-phosphate ⇌ alpha-D-Ribose 5-phosphate  (cytosol)
   Genes: Serratia_liquefaciens_S45_bc45__testmultiplegenomes.RAST.CDS.1266

25. Phosphoribosylpyrophosphate Synthetase, EC 2.7.6.1
   ATP + alpha-D-Ribose 5-phosphate ⇌ AMP + H+ + 5-Phospho-alpha-D-ribose 1-diphosphate  (cytosol)
   Genes: Serratia_liquefaciens_S45_bc45__testmultiplegenomes.RAST.CDS.5121

26. ribose-1,5-bisphosphokinase, EC 2.7.4.23
   ATP + D-Ribose 1,5-bisphosphate → ADP + 5-Phospho-alpha-D-ribose 1-diphosphate  (cytosol)
   Genes: Serratia_liquefaciens_S45_bc45__testmultiplegenomes.RAST.CDS.1462

27. Ribokinase, EC 2.7.1.15
   ATP + D-ribose → ADP + H+ + alpha-D-Ribose 5-phosphate  (cytosol)
   Genes: Serratia_liquefaciens_S45_bc45__testmultiplegenomes.RAST.CDS.2677 or Serratia_liquefaciens_S45_bc45__testmultiplegenomes.RAST.CDS.1948

28. D-Ribulokinase
   ATP + D-ribulose → ADP + H+ + D-ribulose 5-phosphate(2-)  (cytosol)
   Genes: (Serratia_liquefaciens_S45_bc45__testmultiplegenomes.RAST.CDS.2136 or Serratia_liquefaciens_S45_bc45__testmultiplegenomes.RAST.CDS.2137 or Serratia_liquefaciens_S45_bc45__testmultiplegenomes.RAST.CDS.2138) or Serratia_liquefaciens_S45_bc45__testmultiplegenomes.RAST.CDS.4840

29. L-ribulokinase (L-ribulose), EC 2.7.1.16
   ATP + L-Ribulose → ADP + H+ + L-Ribulose 5-phosphate  (cytosol)
   Genes: Serratia_liquefaciens_S45_bc45__testmultiplegenomes.RAST.CDS.4840

30. Xylulokinase, EC 2.7.1.17
   ATP + D-xylulose → ADP + H+ + D-xylulose 5-phosphate(2-)  (cytosol)
   Genes: Serratia_liquefaciens_S45_bc45__testmultiplegenomes.RAST.CDS.1825

Subsystem: Pentose phosphate pathway